Exchange and demand reactions in Firmicutes bacterium CAG:475 (metagenomic species pangenome msp_0567)
Subsystem of Gut microbiome atlas model msp_0567, a genome-scale metabolic model of Firmicutes bacterium CAG:475 (metagenomic species pangenome msp_0567). It holds 137 reactions.

Boundary reactions, boundary, both ways: Cl-; Cu2+; Mg; Ca2+; H2O; H2; Fe2+; fe3; L-Alanine; L-Arginine; L-Asparagine; L-Aspartate; L-Cysteine; L-Glutamate; L-Glutamine; L-Histidine; L-Isoleucine; L-Leucine; L-Lysine; L-Methionine; L-Phenylalanine; L-Threonine; L-Tryptophan; L-Tyrosine; L-Valine; Glycine; L-Proline; Mn2+; Co2+; Folate; H+; Zn2+; L-Serine.

Boundary reactions, boundary, enters the system: Sulfate; Nitrite; Phosphate; D-Glucose; Adenosine; AMP; Deoxyadenosine; Deoxycytidine; D-Ribose; Heme; HYXN; Inosine; LACT; L-Arabinose; Maltose; Niacin; Pyridoxal; Riboflavin; Sucrose; Thymidine; Thyminose; Uracil; Uridine; PAN; D-Fructose; D-Mannose; beta D-Galactose; Starch; Melibiose.

Boundary reactions, boundary, leaves the system: NH3; Biomass; Butyrate; D-Lactate; Ethanol; Formate; L-Lactate; Propionate; CO2; Acetate; Succinate; (S,S)-2,3-Butanediol; H2S; Acetaldehyde; Choline; Acetoacetate; Formaldehyde; Fumarate; indol; Isovaleric acid.

Boundary reactions, boundary, closed by default: O2; Amylotriose; BIOT; Cytidine; Cytosine; D-Alanine; Deoxyguanosine; Deoxyinosine; Deoxyuridine; GLUM; Glycerol; GSH; Guanine; Homocysteine; L-Inositol; Ornithine; PPi; XAN; 5'-Deoxyadenosine; Calomide; Cbl; Citrate; Cys-Gly; Dulcose; Glycolaldehyde; Maltohexaose; Methanol; N-Acetyl-D-glucosamine; PM; Putrescine; Sorbitol; Spermidine; Taurine; Thiamin; Adenine; Nicotinamide; 4-Hydroxybenzoate; D-Glutamate; Siroheme; Selenate; Menaquinone 7; 2-Demethylmenaquinone 8; Menaquinone 8; Ubiquinone-8; ABEE; Neu5Ac; Nicotinamide ribonucleotide; 1,2-Diacyl-sn-glycerol dioctadecanoyl; L-Fucose; Arabinan; Amylose; Melitose; H2O2; NO; Sulfite.